One subsystem of KEGG-2 (Salb-GEM), a genome-scale metabolic model of Streptomyces albus J1074: 14 reactions and 42 genes.

- ATP + CoA + Pimelate <-> Diphosphate + AMP + 6-Carboxyhexanoyl-CoA in the system. 6-Carboxyhyxanoate:CoA ligase (AMP-forming) (EC 6.2.1.14), encoded by WP_003946459.1. Included by getKEGGModelFromOrganism (using HMMs)
- L-Alanine + 6-Carboxyhexanoyl-CoA <-> CoA + CO2 + 8-Amino-7-oxononanoate in the system. 6-Carboxyhexanoyl-CoA:L-alanine C-carboxyhexanoyltransferase (decarboxylating) (EC 2.3.1.47), encoded by WP_003946459.1 or WP_049977553.1. Included by getKEGGModelFromOrganism (using HMMs)
- S-Adenosyl-L-methionine + 8-Amino-7-oxononanoate <-> 7,8-Diaminononanoate + S-Adenosyl-4-methylthio-2-oxobutanoate in the system. S-Adenosyl-L-methionine:8-amino-7-oxononanoate aminotransferase (EC 2.6.1.62), encoded by WP_015508234.1. Included by getKEGGModelFromOrganism (using HMMs)
- ATP + CO2 + 7,8-Diaminononanoate <-> ADP + Orthophosphate + Dethiobiotin in the system. 7,8-Diaminononanoate:carbon-dioxide cyclo-ligase (EC 6.3.3.3), encoded by WP_015508233.1. Included by getKEGGModelFromOrganism (using HMMs)
- 2 S-Adenosyl-L-methionine + 2 H+ + Dethiobiotin + 2 e- + Sulfur donor <-> 2 L-Methionine + Biotin + 2 5'-Deoxyadenosine in the system. dethiobiotin:sulfur sulfurtransferase (EC 2.8.1.6), encoded by WP_003946826.1. Included by getKEGGModelFromOrganism (using HMMs)
- ATP + Biotin <-> Diphosphate + Biotinyl-5'-AMP in the system. biotin:CoA ligase (AMP-forming); (EC 6.2.1.11, 6.3.4.9, 6.3.4.10, 6.3.4.11), encoded by WP_003948348.1. Included by getKEGGModelFromOrganism (using HMMs)
- L-Alanine + Pimeloyl-[acyl-carrier protein] <-> CO2 + Acyl-carrier protein + 8-Amino-7-oxononanoate in the system. pimeloyl-[acyl-carrier protein]:L-alanine C-pimeloyltransferase (decarboxylating) (EC 2.3.1.47), encoded by WP_003946459.1 or WP_049977553.1. Included by getKEGGModelFromOrganism (using HMMs)
- Malonyl-[acyl-carrier protein] + Malonyl-[acp] methyl ester <-> CO2 + Acyl-carrier protein + 3-Ketoglutaryl-[acp] methyl ester in the system. malonyl-[acyl-carrier protein]-methyl-ester:malonyl-[acyl-carrier protein] C-acyltransferase (EC 2.3.1.41, 2.3.1.179), encoded by WP_015508323.1 or WP_015508322.1 or WP_003947869.1. Included by getKEGGModelFromOrganism (using HMMs)
- Malonyl-[acyl-carrier protein] + Glutaryl-[acp] methyl ester <-> CO2 + Acyl-carrier protein + 3-Ketopimeloyl-[acp] methyl ester in the system. glutaryl-[acp]-methyl-ester:malonyl-[acyl-carrier protein] C-acyltransferase (decarboxylating) (EC 2.3.1.41, 2.3.1.179), encoded by WP_015508323.1 or WP_015508322.1 or WP_003947869.1. Included by getKEGGModelFromOrganism (using HMMs)
- NADPH + H+ + 3-Ketopimeloyl-[acp] methyl ester <-> NADP+ + 3-Hydroxypimeloyl-[acp] methyl ester in the system. 3-hydroxypimeloyl-[acp]-methyl-ester:NADP+ oxidoreductase (EC 1.1.1.100), encoded by WP_003952293.1 or WP_003951438.1 or WP_015506940.1 or WP_003947165.1 or WP_003951344.1 or WP_003948181.1 or WP_003947377.1 or WP_003946894.1 or WP_003948783.1 or WP_015506942.1 or WP_003948545.1 or WP_003950303.1 or WP_003947914.1 or WP_003946506.1 or WP_003951992.1 or WP_003948717.1 or WP_015506850.1 or WP_003947886.1 or WP_003949132.1 or WP_003946586.1 or WP_003946893.1 or WP_078485244.1 or WP_015508343.1 or WP_015507521.1 or WP_003951993.1 or WP_003946849.1 or WP_003947394.1 or WP_015506893.1 or WP_015507972.1. Included by getKEGGModelFromOrganism (using HMMs)
- NADPH + H+ + 3-Ketoglutaryl-[acp] methyl ester <-> NADP+ + 3-Hydroxyglutaryl-[acp] methyl ester in the system. 3-hydroxyglutaryl-[acp]-methyl-ester:NADP+ oxidoreductase (EC 1.1.1.100), encoded by WP_003952293.1 or WP_003951438.1 or WP_015506940.1 or WP_003947165.1 or WP_003951344.1 or WP_003948181.1 or WP_003947377.1 or WP_003946894.1 or WP_003948783.1 or WP_015506942.1 or WP_003948545.1 or WP_003950303.1 or WP_003947914.1 or WP_003946506.1 or WP_003951992.1 or WP_003948717.1 or WP_015506850.1 or WP_003947886.1 or WP_003949132.1 or WP_003946586.1 or WP_003946893.1 or WP_078485244.1 or WP_015508343.1 or WP_015507521.1 or WP_003951993.1 or WP_003946849.1 or WP_003947394.1 or WP_015506893.1 or WP_015507972.1. Included by getKEGGModelFromOrganism (using HMMs)
- NADPH + H+ + Enoylglutaryl-[acp] methyl ester <-> NADP+ + Glutaryl-[acp] methyl ester in the system. glutaryl-[acp]-methyl-ester:NADP+ oxidoreductase (EC 1.3.1.10), encoded by WP_003947376.1. Included by getKEGGModelFromOrganism (using HMMs)
- NADPH + H+ + Enoylpimeloyl-[acp] methyl ester <-> NADP+ + Pimeloyl-[acyl-carrier protein] methyl ester in the system. pimelyl-[acyl-carrier protein]-methyl-ester:NADP+ oxidoreductase (EC 1.3.1.10), encoded by WP_003947376.1. Included by getKEGGModelFromOrganism (using HMMs)
- 3 Oxygen + 2 Reduced flavodoxin + Long-chain acyl-[acyl-carrier protein] <-> 3 H2O + 2 Oxidized flavodoxin + n-Alkanal + Pimeloyl-[acyl-carrier protein] in the system. acyl-[acyl-carrier protein],reduced-flavodoxin:oxygen oxidoreductase (pimeloyl-[acyl-carrier protein] forming) (EC 1.14.14.46), encoded by WP_003951357.1 or WP_003950346.1 or WP_008413051.1. Included by getKEGGModelFromOrganism (using HMMs)

Genes: WP_003948348.1, WP_003946826.1, WP_015508233.1, WP_003946459.1, WP_049977553.1, WP_015508234.1, WP_015508323.1, WP_015508322.1, WP_003947869.1, WP_003952293.1, WP_003951438.1, WP_015506940.1, WP_003947165.1, WP_003951344.1, WP_003948181.1, WP_003947377.1, WP_003946894.1, WP_003948783.1, WP_015506942.1, WP_003948545.1, WP_003950303.1, WP_003947914.1, WP_003946506.1, WP_003951992.1, WP_003948717.1, WP_015506850.1, WP_003947886.1, WP_003949132.1, WP_003946586.1, WP_003946893.1, WP_078485244.1, WP_015508343.1, WP_015507521.1, WP_003951993.1, WP_003946849.1, WP_003947394.1, WP_015506893.1, WP_015507972.1, WP_003947376.1, WP_003951357.1, WP_003950346.1, WP_008413051.1

Subsystem: Biotin metabolism